AGORA2 Escherichia coli KTE54: O-glycan degradation
Organism: Escherichia coli KTE54
5 reactions and 2 genes.

1. GD1b synthase
   CMP-N-acetyl-beta-neuraminate(2-) + ganglioside GM1 <-> CMP + GD1b + H+  (cytosol)
   Genes: A1SG_RS13510

2. GD2 synthase
   N-Acetyl-D-galactosaminyl-1,4-beta-N-acetylneuraminyl-2,3-alpha-D- galactosyl-1,4-beta-D-glucosylceramide + CMP-N-acetyl-beta-neuraminate(2-) <-> CMP + GD2 + H+  (cytosol)
   Genes: A1SG_RS13510

3. GQ1 synthase
   CMP-N-acetyl-beta-neuraminate(2-) + GT1a <-> CMP + GQ1 + H+  (cytosol)
   Genes: A1SG_RS13510

4. GT1b synthase
   CMP-N-acetyl-beta-neuraminate(2-) + N-acetylneuraminosyl-D-galactosyl-N-acetyl-D-galactosaminyl-(N-acetylneuraminosyl)-D-galactosyl-D-glucosylceramide dianion <-> CMP + GT1b + H+  (cytosol)
   Genes: A1SG_RS13510

5. Sialidase, Cytosol (Neu2)
   GT1b + H2O -> N-acetylneuraminate + GD1b  (cytosol)
   Genes: WP_000871518.1
   MetaNetX MNXR85310